One subsystem of Generated by homology with MetaCyc database (JunGeng/Microbiota-D3), a genome-scale metabolic model of Phocaeicola plebeius DSM 17135: 4 reactions and 4 genes.

1. UDP-N-acetylglucosamine acyltransferase, EC 2.3.1.129
   HMA + UDP-N-acetyl-alpha-D-glucosamine -> Acyl carrier protein + UDP-3-O-[(3R)-3-hydroxymyristoyl]-N-acetyl-alpha-D-glucosamine  (system)
   Genes: lpxA [WP_007561168.1] or lpxA [WP_007563305.1]
   Rhea 13926; KEGG R04567

2. UDP-3-O-acyl-N-acetylglucosamine deacetylase, EC 3.5.1.108
   UDP-3-O-[(3R)-3-hydroxymyristoyl]-N-acetyl-alpha-D-glucosamine + H2O -> acetate + UDP-3-O-(3-hydroxymyristoyl)-alpha-D-glucosamine  (system)
   Genes: BACPLE_RS14535 [WP_007563303.1]
   Rhea 25210; KEGG R04587

3. UDP-3-O-(3-hydroxymyristoyl)glucosamine N-acyltransferase, EC 2.3.1.191
   HMA + UDP-3-O-(3-hydroxymyristoyl)-alpha-D-glucosamine -> Acyl carrier protein + UDP-2-N,3-O-bis[(3R)-3-hydroxytetradecanoyl]-alpha-D-glucosamine + H+  (system)
   Genes: lpxD [WP_007563301.1]
   Rhea 17818; KEGG R04550

4. lipid A disaccharide synthase, EC 2.4.1.182
   lipid X + UDP-2-N,3-O-bis[(3R)-3-hydroxytetradecanoyl]-alpha-D-glucosamine -> lipid A disaccharide (E. coli) + H+ + UDP  (system)
   Genes: lpxB [WP_007562083.1]
   Rhea 22669; KEGG R04606

Genes: lpxA, lpxD, BACPLE_RS14535, lpxB

Subsystem: lipid IVA biosynthesis